AGORA2 Klebsiella pneumoniae subsp pneumoniae KPNIH6: Pyrimidine synthesis
Organism: Klebsiella pneumoniae subsp pneumoniae KPNIH6
23 reactions and 22 genes.
Reactions are grouped by the subsystem they have in other AGORA2 strains.

reaction | equation | compartment | EC | gene rule | PMID
Carbamoyl-Phosphate Synthase (Glutamine-Hydrolysing) | 2 ATP + L-glutamine + Water + Bicarbonate → 2 ADP + Carbamoyl phosphate + L-glutamate + 2 proton + hydrogenphosphate | cytoplasm | 6.3.5.5 | 1087445.3.1237_1.peg or 1087445.3.1238_4.peg | -
aspartate carbamoyltransferase | L-aspartate + Carbamoyl phosphate → N-Carbamoyl-L-aspartate + proton + hydrogenphosphate | cytoplasm | 2.1.3.2 | 1087445.3.4821_5.peg | -
Dihydroorotase | (S)-dihydroorotate + Water ⇌ N-Carbamoyl-L-aspartate + proton | cytoplasm | 3.5.2.3 | 1087445.3.104_6.peg | -
CTP Synthase (Glutamine) | ATP + L-glutamine + Water + UTP → ADP + CTP + L-glutamate + 2 proton + hydrogenphosphate | cytoplasm | 6.3.4.2 | 1087445.3.2578_19.peg or 1087445.3.8_19.peg | -
dihydoorotic acid dehydrogenase (quinone8) | (S)-dihydroorotate + Ubiquinone-8 → Orotate + Ubiquinol-8 | cytoplasm | 1.3.5.2 | 1087445.3.197_7.peg | -
Orotidine-5-phosphate pyrophosphate phosphoribosyltransferase | Orotate + 5-Phospho-alpha-D-ribose 1-diphosphate → Orotidine 5-phosphate + Diphosphate | cytoplasm | 2.4.2.10 | 1087445.3.4400_13.peg | -
Orotidine-5-Phosphate Decarboxylase | proton + Orotidine 5-phosphate → Carbon dioxide + UMP | cytoplasm | 4.1.1.23 | 1087445.3.3814_14.peg | -
dihydroorotic acid (menaquinone-8) | (S)-dihydroorotate + Menaquinone 8 → Menaquinol 8 + Orotate | cytoplasm | 1.3.5.2 | 1087445.3.197_7.peg | -
Uridine Kinase (ATP:Uridine) | ATP + Uridine → ADP + proton + UMP | cytoplasm | 2.7.1.213, 2.7.1.48 | KPNIH6_RS11230 or WP_002912442.1 or WP_004151082.1 or KPNIH6_RS14855 | -
cytidine kinase (dCTP:Cytidine) | Cytidine + dCTP → CMP + dCDP + proton | cytoplasm | 2.7.1.48 | KPNIH6_RS11230 or WP_004151082.1 or KPNIH6_RS14855 | -
cytidine kinase (dUTP:Cytidine) | Cytidine + dUTP → CMP + dUDP + proton | cytoplasm | 2.7.1.48 | KPNIH6_RS11230 or KPNIH6_RS14855 or WP_004151082.1 | -
cytidine kinase (dATP:Cytidine) | Cytidine + dATP → CMP + dADP + proton | cytoplasm | 2.7.1.48 | KPNIH6_RS11230 or WP_004151082.1 or KPNIH6_RS14855 | -
cytidine kinase (dGTP:Cytidine) | Cytidine + dGTP → CMP + dGDP + proton | cytoplasm | 2.7.1.48 | KPNIH6_RS11230 or WP_004151082.1 or KPNIH6_RS14855 | -
cytidine kinase (dTTP:Cytidine) | Cytidine + dTTP → CMP + dTDP + proton | cytoplasm | 2.7.1.48 | KPNIH6_RS11230 or WP_004151082.1 or KPNIH6_RS14855 | -
uridine kinase (GTP:Uridine) | GTP + Uridine → GDP + proton + UMP | cytoplasm | 2.7.1.48 | KPNIH6_RS11230 or WP_002912442.1 or WP_004151082.1 or KPNIH6_RS14855 | -
uridine kinase (ITP:Uridine) | ITP(3-) + Uridine → proton + IDP(3-) + UMP | cytoplasm | 2.7.1.48 | KPNIH6_RS11230 or WP_002912442.1 or WP_004151082.1 or KPNIH6_RS14855 | -
uridine kinase (UTP:Uridine) | Uridine + UTP → proton + UDP + UMP | cytoplasm | 2.7.1.48 | KPNIH6_RS11230 or WP_004151082.1 or KPNIH6_RS14855 | -
uridine kinase (dCTP:Uridine) | dCTP + Uridine → dCDP + proton + UMP | cytoplasm | 2.7.1.48 | KPNIH6_RS11230 or WP_004151082.1 or KPNIH6_RS14855 | -
uridine kinase (dUTP:Uridine) | dUTP + Uridine → dUDP + proton + UMP | cytoplasm | 2.7.1.48 | KPNIH6_RS11230 or KPNIH6_RS14855 or WP_004151082.1 | -
uridine kinase (dATP:Uridine) | dATP + Uridine → dADP + proton + UMP | cytoplasm | 2.7.1.48 | KPNIH6_RS11230 or WP_004151082.1 or KPNIH6_RS14855 | -
uridine kinase (dGTP:Uridine) | dGTP + Uridine → dGDP + proton + UMP | cytoplasm | 2.7.1.48 | KPNIH6_RS11230 or WP_004151082.1 or KPNIH6_RS14855 | -
uridine kinase (dTTP:Uridine) | dTTP + Uridine → dTDP + proton + UMP | cytoplasm | 2.7.1.48 | KPNIH6_RS11230 or WP_004151082.1 or KPNIH6_RS14855 | -
yUMP synthetase | alpha-D-Ribose 5-phosphate + uracil ⇌ Water + Pseudouridine 5-phosphate | cytoplasm | 4.2.1.70 | (KPNIH6_RS23985 and KPNIH6_RS25115) or (KPNIH6_RS24430 and KPNIH6_RS27190 and KPNIH6_RS12875 and KPNIH6_RS27440 and (KPNIH6_RS21685 or KPNIH6_RS07245) and KPNIH6_RS09045) | -